A KEGG organism pathway
Organism: Bremerella volcania (Prokaryotes > Bacteria > Planctomycetota > Bremerella) (part 2 of 2)
Projected from a reference pathway through KEGG orthologs, so not all of it need apply to this organism.

Further reactions
Propanoyl-CoA + Acetyl-CoA <=> 2-Methylacetoacetyl-CoA. Propanoyl-CoA + Acetyl-CoA <=> CoA + 2-Methylacetoacetyl-CoA (R00927, EC 2.3.1.16). Catalysed by acetyl-CoA acyltransferase: fadA.
Malonyl-CoA <=> Dodecanoyl-[acyl-carrier protein]. Malonyl-CoA + Acetyl-CoA <=> Dodecanoyl-[acyl-carrier protein] (R11671). Catalysed by 3-oxoacyl-[acyl-carrier protein] reductase: fabL_1 (Pan97_05620), fabG_2 (Pan97_17500), fabG_3 (Pan97_23460), fabG_4 (Pan97_26000); enoyl-[acyl-carrier protein] reductase I: fabI_1 (Pan97_21910), fabI_2 (Pan97_32990); [acyl-carrier-protein] S-malonyltransferase: fabD, fenF.
L-Aspartate <=> Oxaloacetate. L-Aspartate + 2-Oxoglutarate <=> Oxaloacetate + L-Glutamate (R00355, EC 2.6.1.1). Catalysed by aspartate aminotransferase: Pan97_18180; aspartate aminotransferase: aspC_1.
Oxaloacetate <=> Phosphoenolpyruvate. ATP + Oxaloacetate <=> ADP + Phosphoenolpyruvate + CO2 (R00341, EC 4.1.1.49). Catalysed by phosphoenolpyruvate carboxykinase (ATP): pckA (Pan97_31190).
Pyruvate <=> Phosphoenolpyruvate. ATP + Pyruvate + H2O <=> AMP + Phosphoenolpyruvate + Orthophosphate (R00199, EC 2.7.9.2). Catalysed by pyruvate, water dikinase: ppsA_1 (Pan97_15930).
Pyruvate <=> Phosphoenolpyruvate. ATP + Pyruvate <=> ADP + Phosphoenolpyruvate (R00200, EC 2.7.1.40). Catalysed by pyruvate kinase: pyk_1 (Pan97_04680), ttuE (Pan97_15110), pyk_2 (Pan97_27620).
Pyruvate <=> Acetyl-CoA. Pyruvate + CoA + NAD+ <=> Acetyl-CoA + CO2 + NADH + H+ (R00209, EC 1.2.1.104). Catalysed by pyruvate dehydrogenase E1 component subunit alpha: acoA (Pan97_15990); pyruvate dehydrogenase E1 component subunit beta: pdhB (Pan97_15980); pyruvate dehydrogenase E1 component: aceE (Pan97_30420); dihydrolipoyl dehydrogenase: lpdA; pyruvate dehydrogenase E2 component (dihydrolipoyllysine-residue acetyltransferase): pdhC_1 (Pan97_15970), pdhC_2 (Pan97_30410).
Pyruvate <=> Acetyl-CoA. 2 Reduced ferredoxin + Acetyl-CoA + CO2 + 2 H+ <=> 2 Oxidized ferredoxin + Pyruvate + CoA (R01196, EC 1.2.7.11). Catalysed by 2-oxoglutarate/2-oxoacid ferredoxin oxidoreductase subunit alpha: korA (Pan97_37240); 2-oxoglutarate/2-oxoacid ferredoxin oxidoreductase subunit beta: korB (Pan97_37230).
4-Coumarate <=> 4-Hydroxystyrene. 4-Coumarate <=> 4-Hydroxystyrene + CO2 (R02952, EC 4.1.1.102). Catalysed by flavin prenyltransferase: Pan97_13970.
Sinapyl alcohol <=> Syringyl lignin (R03919, EC 1.11.1.21). Catalysed by catalase-peroxidase: katG2 (Pan97_03670).
L-Tyrosine <=> 3-(4-Hydroxyphenyl)pyruvate. L-Tyrosine + 2-Oxoglutarate <=> 3-(4-Hydroxyphenyl)pyruvate + L-Glutamate (R00734, EC 2.6.1.1, 2.6.1.9). Catalysed by aspartate aminotransferase: Pan97_18180; aspartate aminotransferase: aspC_1; histidinol-phosphate aminotransferase: hisC.
Coniferyl alcohol <=> Guaiacyl lignin (R02596, EC 1.11.1.21). Catalysed by catalase-peroxidase: katG2.
4-Coumaryl alcohol <=> p-Hydroxyphenyl lignin (R04007, EC 1.11.1.21). Catalysed by catalase-peroxidase: katG2.
Dimethylallyl diphosphate <=> tRNA containing 6-isopentenyladenosine. Dimethylallyl diphosphate + tRNA adenine <=> Diphosphate + tRNA containing 6-isopentenyladenosine (R01122, EC 2.5.1.75). Catalysed by tRNA dimethylallyltransferase: miaA (Pan97_33350).
Dimethylallyl diphosphate <=> 1-Hydroxy-2-methyl-2-butenyl 4-diphosphate. Dimethylallyl diphosphate + 2 Oxidized ferredoxin + H2O <=> 1-Hydroxy-2-methyl-2-butenyl 4-diphosphate + 2 Reduced ferredoxin + 2 H+ (R08210, EC 1.17.7.4). Catalysed by 4-hydroxy-3-methylbut-2-en-1-yl diphosphate reductase: ispH.
Chorismate <=> 3-[(1-Carboxyvinyl)oxy]benzoate. Chorismate <=> 3-[(1-Carboxyvinyl)oxy]benzoate + H2O (R10666, EC 4.2.1.151). Catalysed by chorismate dehydratase: mqnA (Pan97_33380).
3-[(1-Carboxyvinyl)oxy]benzoate <=> 6-Amino-6-deoxyfutalosine. S-Adenosyl-L-methionine + 3-[(1-Carboxyvinyl)oxy]benzoate + H2O <=> 6-Amino-6-deoxyfutalosine + L-Methionine + HCO3- (R10667, EC 2.5.1.120). Catalysed by aminodeoxyfutalosine synthase: mqnE_1 (Pan97_13950).
Dehypoxanthine futalosine <=> Cyclic dehypoxanthine futalosine. Dehypoxanthine futalosine + S-Adenosyl-L-methionine <=> Cyclic dehypoxanthine futalosine + 5'-Deoxyadenosine + L-Methionine (R08588, EC 1.21.98.1). Catalysed by cyclic dehypoxanthinyl futalosine synthase: mqnE_2 (Pan97_33390).
Cyclic dehypoxanthine futalosine <=> 1,4-Dihydroxy-6-naphthoate. Cyclic dehypoxanthine futalosine <=> 1,4-Dihydroxy-6-naphthoate + Glycerone (R08589, EC 4.1.99.29). Catalysed by 5,8-dihydroxy-2-naphthoate synthase: mqnD (Pan97_46290).
6-Amino-6-deoxyfutalosine <=> Futalosine. 6-Amino-6-deoxyfutalosine + H2O <=> Futalosine + Ammonia (R10695, EC 3.5.4.40). Catalysed by aminodeoxyfutalosine deaminase: Pan97_36520.
Diacetyl <=> (S)-Acetoin. Diacetyl + NADH + H+ <=> (S)-Acetoin + NAD+ (R09078, EC 1.1.1.304). Catalysed by meso-butanediol dehydrogenase / (S,S)-butanediol dehydrogenase / diacetyl reductase: fabG_7 (Pan97_45980).
2-Oxoglutarate <=> Succinyl-CoA. 2 Reduced ferredoxin + Succinyl-CoA + CO2 + 2 H+ <=> 2 Oxidized ferredoxin + 2-Oxoglutarate + CoA (R01197, EC 1.2.7.11, 1.2.7.3). Catalysed by 2-oxoglutarate/2-oxoacid ferredoxin oxidoreductase subunit alpha: korA; 2-oxoglutarate/2-oxoacid ferredoxin oxidoreductase subunit beta: korB.
2-Oxoglutarate <=> Succinyl-CoA. 2-Oxoglutarate + CoA + NAD+ <=> Succinyl-CoA + CO2 + NADH + H+ (R08549, EC 1.2.1.105). Catalysed by 2-oxoglutarate dehydrogenase E1 component: sucA (Pan97_27730); dihydrolipoyl dehydrogenase: lpdA; 2-oxoglutarate dehydrogenase E2 component (dihydrolipoamide succinyltransferase): sucB (Pan97_27720).
L-Glutamate <=> 2-Oxoglutarate. 2 L-Glutamate + NADP+ <=> L-Glutamine + 2-Oxoglutarate + NADPH + H+ (R00114, EC 1.4.1.13). Catalysed by glutamate synthase (NADPH) large chain: gltB_2 (Pan97_50660); glutamate synthase (NADPH) small chain: gltB_1 (Pan97_50650).
L-Glutamate <=> L-Glutamyl 5-phosphate. ATP + L-Glutamate <=> ADP + L-Glutamyl 5-phosphate (R00239, EC 2.7.2.11). Catalysed by glutamate 5-kinase: proB (Pan97_09160).
L-Glutamate <=> N-Acetyl-L-glutamate. Acetyl-CoA + L-Glutamate <=> CoA + N-Acetyl-L-glutamate (R00259, EC 2.3.1.1). Catalysed by glutamate N-acetyltransferase / amino-acid N-acetyltransferase: argJ (Pan97_35950).
N-Acetyl-L-glutamate <=> N-Acetyl-L-glutamate 5-phosphate. ATP + N-Acetyl-L-glutamate <=> ADP + N-Acetyl-L-glutamate 5-phosphate (R02649, EC 2.7.2.8). Catalysed by acetylglutamate kinase: argB (Pan97_50560).
L-Glutamate + L-Aspartate 4-semialdehyde <=> 2-Oxoglutarate + L-2,4-Diaminobutanoate (R06977, EC 2.6.1.76). Catalysed by diaminobutyrate-2-oxoglutarate transaminase: ectB (Pan97_41990).
Uroporphyrinogen I <=> Coproporphyrinogen I. Uroporphyrinogen I <=> Coproporphyrinogen I + 4 CO2 (R04972, EC 4.1.1.37). Catalysed by uroporphyrinogen decarboxylase: hemE.
Coproporphyrinogen III <=> Coproporphyrin III. Coproporphyrinogen III + 3 Oxygen <=> Coproporphyrin III + 3 Hydrogen peroxide (R04178, EC 1.3.3.15). Catalysed by protoporphyrinogen/coproporphyrinogen III oxidase: hemY_2.
Protoporphyrin <=> Magnesium protoporphyrin. ATP + Protoporphyrin + Magnesium cation + H2O <=> ADP + Orthophosphate + Magnesium protoporphyrin + 2 H+ (R03877, EC 6.6.1.1). Catalysed by magnesium chelatase subunit I: bchI (Pan97_14910).
Heme <=> Heme O. Heme + H2O + trans,trans-Farnesyl diphosphate <=> Heme O + Diphosphate (R07411, EC 2.5.1.141). Catalysed by heme o synthase: ctaB1 (Pan97_11820).
Heme O <=> Heme A. Heme O + H2O + 2 Acceptor <=> Heme A + 2 Reduced acceptor (R07412, EC 1.17.99.9). Catalysed by heme a synthase: ctaA (Pan97_11810).
3-Phospho-D-glycerate <=> 3-Phospho-D-glyceroyl phosphate. ATP + 3-Phospho-D-glycerate <=> ADP + 3-Phospho-D-glyceroyl phosphate (R01512, EC 2.7.2.3). Catalysed by phosphoglycerate kinase: pgk_tpi (Pan97_15840), pgk (Pan97_47370).
3-Phospho-D-glycerate <=> 3-Phosphonooxypyruvate. 3-Phospho-D-glycerate + NAD+ <=> 3-Phosphonooxypyruvate + NADH + H+ (R01513, EC 1.1.1.95). Catalysed by D-3-phosphoglycerate dehydrogenase / 2-oxoglutarate reductase: serA_1 (Pan97_10790), hprA (Pan97_52310).
L-Serine <=> Pyruvate. L-Serine <=> Pyruvate + Ammonia (R00220, EC 4.3.1.17, 4.3.1.19). Catalysed by L-serine dehydratase: sdaA (Pan97_38040); threonine dehydratase: ilvA (Pan97_05150).
O-Phospho-L-serine <=> 3-Phosphonooxypyruvate. O-Phospho-L-serine + 2-Oxoglutarate <=> 3-Phosphonooxypyruvate + L-Glutamate (R04173, EC 2.6.1.52). Catalysed by phosphoserine aminotransferase: serC (Pan97_10800).
L-Homocysteine <=> L-Methionine. 5-Methyltetrahydrofolate + L-Homocysteine <=> Tetrahydrofolate + L-Methionine (R00946, EC 2.1.1.13). Catalysed by 5-methyltetrahydrofolate--homocysteine methyltransferase: metH (Pan97_10090).
2-(2'-Methylthio)ethylmalic acid <=> 3-(2'-Methylthio)ethylmalic acid (R08620, EC 4.2.1.170). Catalysed by 3-isopropylmalate/(R)-2-methylmalate dehydratase large subunit: leuC.
2-Oxo-5-methylthiopentanoic acid <=> Homomethionine. 2-Oxo-5-methylthiopentanoic acid + L-Amino acid <=> Homomethionine + 2-Oxo acid (R08622, EC 2.6.1.-). Catalysed by branched-chain amino acid aminotransferase: dat, ilvE.
L-Homocysteine <=> L-Methionine. 5-Methyltetrahydropteroyltri-L-glutamate + L-Homocysteine <=> Tetrahydropteroyltri-L-glutamate + L-Methionine (R04405, EC 2.1.1.14). Catalysed by 5-methyltetrahydropteroyltriglutamate--homocysteine methyltransferase: metE (Pan97_33470).
D-Glycerate <=> 2-Phospho-D-glycerate. D-Glycerate + ATP <=> 2-Phospho-D-glycerate + ADP (R08572, EC 2.7.1.165). Catalysed by glycerate 2-kinase: ttuD (Pan97_51030).
2-Phospho-D-glycerate <=> Phosphoenolpyruvate. 2-Phospho-D-glycerate <=> Phosphoenolpyruvate + H2O (R00658, EC 4.2.1.11). Catalysed by enolase 1/2/3: eno_1 (Pan97_15940), eno_2 (Pan97_19920).
2-Phospho-D-glycerate <=> 3-Phospho-D-glycerate (R01518, EC 5.4.2.11, 5.4.2.12). Catalysed by 2,3-bisphosphoglycerate-dependent phosphoglycerate mutase: gpmA (Pan97_15800); 2,3-bisphosphoglycerate-independent phosphoglycerate mutase: Pan97_12000, Pan97_30510.
Ammonia <=> L-Glutamine. L-Glutamine + H2O <=> L-Glutamate + Ammonia (R00256, EC 3.5.1.2, 6.3.5.5). Catalysed by glutaminase: glsA1 (Pan97_19510); carbamoyl-phosphate synthase large subunit: carB; carbamoyl-phosphate synthase small subunit: carA; phosphoribosylformylglycinamidine synthase subunit PurQ / glutaminase: purQ (Pan97_35280).
L-Proline <=> (S)-1-Pyrroline-5-carboxylate. L-Proline + NAD+ <=> (S)-1-Pyrroline-5-carboxylate + NADH + H+ (R01248, EC 1.5.1.2). Catalysed by pyrroline-5-carboxylate reductase: proC (Pan97_20130).
L-Proline <=> (S)-1-Pyrroline-5-carboxylate. L-Proline + NADP+ <=> (S)-1-Pyrroline-5-carboxylate + NADPH + H+ (R01251, EC 1.5.1.2). Catalysed by pyrroline-5-carboxylate reductase: proC.
L-Proline <=> (S)-1-Pyrroline-5-carboxylate. L-Proline + Quinone <=> (S)-1-Pyrroline-5-carboxylate + Hydroquinone (R01253, EC 1.5.5.2). Catalysed by RHH-type transcriptional regulator, proline utilization regulon repressor / proline dehydrogenase / delta 1-pyrroline-5-carboxylate dehydrogenase: rocA1 (Pan97_29840).
ATP + Glycerol <=> ADP + sn-Glycerol 3-phosphate (R00847, EC 2.7.1.30). Catalysed by glycerol kinase: glpK (Pan97_21460).
Phosphatidate <=> CDP-diacylglycerol. CTP + Phosphatidate <=> Diphosphate + CDP-diacylglycerol (R01799, EC 2.7.7.41). Catalysed by phosphatidate cytidylyltransferase: cdsA_1 (Pan97_04670), cdsA_2 (Pan97_40680).
Phosphatidate <=> 1-Acyl-sn-glycerol 3-phosphate. Phosphatidate + CoA <=> 1-Acyl-sn-glycerol 3-phosphate + Acyl-CoA (R02241, EC 2.3.1.51). Catalysed by 1-acyl-sn-glycerol-3-phosphate acyltransferase: plsC_1 (Pan97_41770), plsC_2 (Pan97_44390).
1,2-Diacyl-sn-glycerol <=> Phosphatidate. ATP + 1,2-Diacyl-sn-glycerol <=> ADP + Phosphatidate (R02240, EC 2.7.1.107). Catalysed by diacylglycerol kinase (ATP): dagK (Pan97_53370).
ADP <=> ATP. ATP + NDP <=> ADP + Nucleoside triphosphate (R00331, EC 2.7.4.6). Catalysed by nucleoside-diphosphate kinase: ndk (Pan97_27280).
L-Glutamate 5-semialdehyde <=> L-Glutamyl 5-phosphate. L-Glutamate 5-semialdehyde + Orthophosphate + NADP+ <=> L-Glutamyl 5-phosphate + NADPH + H+ (R03313, EC 1.2.1.41). Catalysed by glutamate-5-semialdehyde dehydrogenase: proA_2 (Pan97_40770).
N-Acetyl-L-glutamate 5-semialdehyde <=> N-Acetyl-L-glutamate 5-phosphate. N-Acetyl-L-glutamate 5-semialdehyde + Orthophosphate + NADP+ <=> N-Acetyl-L-glutamate 5-phosphate + NADPH + H+ (R03443, EC 1.2.1.38). Catalysed by N-acetyl-gamma-glutamyl-phosphate reductase: argC (Pan97_35960).
sn-Glycerol 3-phosphate <=> Glycerone phosphate. sn-Glycerol 3-phosphate + FAD <=> Glycerone phosphate + FADH2 (R00848, EC 1.1.5.3). Catalysed by glycerol-3-phosphate dehydrogenase: glpD (Pan97_21470).
D-Ribulose 5-phosphate <=> D-Xylulose 5-phosphate (R01529, EC 5.1.3.1). Catalysed by ribulose-phosphate 3-epimerase: rpe_1 (Pan97_06670), rpe_3 (Pan97_48480).
2-Polyprenyl-6-methoxy-1,4-benzoquinone <=> 2-Polyprenyl-3-methyl-6-methoxy-1,4-benzoquinone. 2-Polyprenyl-6-methoxy-1,4-benzoquinone + S-Adenosyl-L-methionine <=> 2-Polyprenyl-3-methyl-6-methoxy-1,4-benzoquinone + S-Adenosyl-L-homocysteine (R08774). Catalysed by demethylmenaquinone methyltransferase / 2-methoxy-6-polyprenyl-1,4-benzoquinol methylase: ubiE_1.
D-Fructose 6-phosphate <=> D-Fructose 1,6-bisphosphate. ATP + D-Fructose 6-phosphate <=> ADP + D-Fructose 1,6-bisphosphate (R00756, EC 2.7.1.11). Catalysed by 6-phosphofructokinase 2: pfkB (Pan97_15810); ATP-dependent phosphofructokinase / diphosphate-dependent phosphofructokinase: pfkA_1 (Pan97_18800), pfkA_2 (Pan97_21950).
D-Fructose 1,6-bisphosphate <=> Glycerone phosphate + D-Glyceraldehyde 3-phosphate (R01068, EC 4.1.2.13). Catalysed by fructose-bisphosphate aldolase, class I: fda_1 (Pan97_33830); fructose-bisphosphate aldolase, class II: fda_2 (Pan97_49530); fructose-bisphosphate aldolase / 6-deoxy-5-ketofructose 1-phosphate synthase: fbaB (Pan97_15820).
D-Glyceraldehyde 3-phosphate <=> Glycerone phosphate (R01015, EC 5.3.1.1). Catalysed by triosephosphate isomerase (TIM): Pan97_35530.
D-Glyceraldehyde 3-phosphate <=> 3-Phospho-D-glyceroyl phosphate. D-Glyceraldehyde 3-phosphate + Orthophosphate + NAD+ <=> 3-Phospho-D-glyceroyl phosphate + NADH + H+ (R01061, EC 1.2.1.12). Catalysed by glyceraldehyde 3-phosphate dehydrogenase (phosphorylating): gapA (Pan97_03050), gap (Pan97_15830).
D-Glyceraldehyde 3-phosphate + D-Fructose 6-phosphate <=> D-Erythrose 4-phosphate + D-Xylulose 5-phosphate. D-Fructose 6-phosphate + D-Glyceraldehyde 3-phosphate <=> D-Erythrose 4-phosphate + D-Xylulose 5-phosphate (R01067, EC 2.2.1.1). Catalysed by transketolase: tkt (Pan97_44840).
D-Glyceraldehyde 3-phosphate + Sedoheptulose 7-phosphate <=> D-Xylulose 5-phosphate + D-Ribose 5-phosphate. Sedoheptulose 7-phosphate + D-Glyceraldehyde 3-phosphate <=> D-Ribose 5-phosphate + D-Xylulose 5-phosphate (R01641, EC 2.2.1.1). Catalysed by transketolase: tkt.
D-Ribose 5-phosphate <=> 5-Phospho-alpha-D-ribose 1-diphosphate. ATP + D-Ribose 5-phosphate <=> AMP + 5-Phospho-alpha-D-ribose 1-diphosphate (R01049, EC 2.7.6.1). Catalysed by ribose-phosphate pyrophosphokinase: prs (Pan97_44580).
D-Ribose 5-phosphate <=> D-Ribulose 5-phosphate (R01056, EC 5.3.1.6). Catalysed by ribose 5-phosphate isomerase B: ywlF_1 (Pan97_16120), ywlF_2 (Pan97_44090), rpiB (Pan97_49060).
D-Glyceraldehyde 3-phosphate + Sedoheptulose 7-phosphate <=> D-Erythrose 4-phosphate + D-Fructose 6-phosphate. Sedoheptulose 7-phosphate + D-Glyceraldehyde 3-phosphate <=> D-Erythrose 4-phosphate + D-Fructose 6-phosphate (R08575, EC 2.2.1.2). Catalysed by transaldolase: tal (Pan97_52010).
D-Fructose 6-phosphate <=> D-Fructose 1,6-bisphosphate. D-Fructose 1,6-bisphosphate + H2O <=> D-Fructose 6-phosphate + Orthophosphate (R00762, EC 3.1.3.11). Catalysed by fructose-1,6-bisphosphatase III: fbp (Pan97_06750).
D-Fructose 1,6-bisphosphate <=> 6-Deoxy-5-ketofructose 1-phosphate. Methylglyoxal + D-Fructose 1,6-bisphosphate <=> D-Glyceraldehyde 3-phosphate + 6-Deoxy-5-ketofructose 1-phosphate (R10049, EC 2.2.1.11). Catalysed by fructose-bisphosphate aldolase / 6-deoxy-5-ketofructose 1-phosphate synthase: fbaB.
D-Fructose 6-phosphate <=> D-Fructose 1,6-bisphosphate. Diphosphate + D-Fructose 6-phosphate <=> Orthophosphate + D-Fructose 1,6-bisphosphate (R00764, EC 2.7.1.90). Catalysed by ATP-dependent phosphofructokinase / diphosphate-dependent phosphofructokinase: pfkA_1, pfkA_2.
2-Oxoadipate <=> Glutaryl-CoA. 2-Oxoadipate + CoA + NAD+ <=> Glutaryl-CoA + CO2 + NADH + H+ (R01933, EC 1.2.1.-). Catalysed by dihydrolipoyl dehydrogenase: lpdA; 2-oxoglutarate dehydrogenase E2 component (dihydrolipoamide succinyltransferase): sucB.
Indole <=> L-Tryptophan. L-Serine + Indole <=> L-Tryptophan + H2O (R00674, EC 4.2.1.20). Catalysed by tryptophan synthase alpha chain: trpA; tryptophan synthase beta chain: trpB.
L-Arginine <=> Agmatine. L-Arginine <=> Agmatine + CO2 (R00566, EC 4.1.1.19). Catalysed by arginine decarboxylase: speA (Pan97_46710).
Agmatine <=> N-Carbamoylputrescine. Agmatine + H2O <=> N-Carbamoylputrescine + Ammonia (R01416, EC 3.5.3.12). Catalysed by agmatine deiminase: aguA (Pan97_01630).
Isocitrate <=> 2-Oxoglutarate. Isocitrate + NAD+ <=> 2-Oxoglutarate + CO2 + NADH + H+ (R00709, EC 1.1.1.41). Catalysed by isocitrate dehydrogenase (NAD+): icd_1 (Pan97_08720), icd_2 (Pan97_23290).
(S)-Malate <=> Fumarate. (S)-Malate <=> Fumarate + H2O (R01082, EC 4.2.1.2). Catalysed by fumarate hydratase, class II: fumC (Pan97_45900).
D-Glucose 1-phosphate <=> alpha-D-Glucose 6-phosphate (R00959, EC 5.4.2.2). Catalysed by phosphoglucomutase: pgcA (Pan97_40480).
alpha-D-Glucose 6-phosphate <=> beta-D-Glucose 6-phosphate (R02739, EC 5.3.1.9). Catalysed by glucose-6-phosphate isomerase: pgi_2 (Pan97_33820).
beta-D-Glucose 6-phosphate <=> D-Glucono-1,5-lactone 6-phosphate. beta-D-Glucose 6-phosphate + NADP+ <=> D-Glucono-1,5-lactone 6-phosphate + NADPH + H+ (R02736, EC 1.1.1.363, 1.1.1.49). Catalysed by glucose-6-phosphate 1-dehydrogenase: zwf (Pan97_21990).
D-Glucono-1,5-lactone 6-phosphate <=> 6-Phospho-D-gluconate. D-Glucono-1,5-lactone 6-phosphate + H2O <=> 6-Phospho-D-gluconate (R02035, EC 3.1.1.31). Catalysed by 6-phosphogluconolactonase: pgl (Pan97_52900).
6-Phospho-D-gluconate <=> D-Ribulose 5-phosphate. 6-Phospho-D-gluconate + NADP+ <=> D-Ribulose 5-phosphate + CO2 + NADPH + H+ (R01528, EC 1.1.1.44). Catalysed by 6-phosphogluconate dehydrogenase: gndA (Pan97_21970).
6-Phospho-D-gluconate <=> D-Ribulose 5-phosphate. 6-Phospho-D-gluconate + NAD+ <=> D-Ribulose 5-phosphate + CO2 + NADH + H+ (R10221, EC 1.1.1.343). Catalysed by 6-phosphogluconate dehydrogenase: gndA.
beta-D-Glucose 6-phosphate <=> D-Glucono-1,5-lactone 6-phosphate. beta-D-Glucose 6-phosphate + NAD+ <=> D-Glucono-1,5-lactone 6-phosphate + NADH + H+ (R10907, EC 1.1.1.363). Catalysed by glucose-6-phosphate 1-dehydrogenase: zwf.
alpha-D-Glucose 6-phosphate <=> beta-D-Fructose 6-phosphate (R02740, EC 5.3.1.9). Catalysed by glucose-6-phosphate isomerase: pgi_2.
alpha-D-Glucose 6-phosphate <=> D-Fructose 6-phosphate (R13199, EC 5.3.1.9). Catalysed by glucose-6-phosphate isomerase: pgi_2.
D-Glucose 1-phosphate <=> D-Glucose 6-phosphate (R08639, EC 5.4.2.2). Catalysed by phosphoglucomutase: pgcA.
D-Glucose 6-phosphate <=> D-Glucose. ATP + D-Glucose <=> ADP + D-Glucose 6-phosphate (R00299, EC 2.7.1.2). Catalysed by glucokinase: gmuE (Pan97_10210), glcK (Pan97_49740).
D-Glucono-1,5-lactone <=> D-Gluconic acid. D-Glucono-1,5-lactone + H2O <=> D-Gluconic acid (R01519, EC 3.1.1.17). Catalysed by gluconolactonase: gnl_1 (Pan97_07510), gnl_4 (Pan97_35990), gnl_5 (Pan97_42810).
D-Glucose <=> D-Glucono-1,5-lactone. D-Glucose + Ubiquinone <=> D-Glucono-1,5-lactone + Ubiquinol (R06620, EC 1.1.5.2). Catalysed by quinoprotein glucose dehydrogenase: gdhB_2 (Pan97_47810).
D-Glucose 6-phosphate <=> D-Fructose 6-phosphate (R00771, EC 5.3.1.9). Catalysed by glucose-6-phosphate isomerase: pgi_2.
D-Glucose 6-phosphate <=> 1D-myo-Inositol 3-phosphate (R07324, EC 5.5.1.4). Catalysed by myo-inositol-1-phosphate synthase: ino1 (Pan97_01410).
1D-myo-Inositol 3-phosphate <=> myo-Inositol. 1D-myo-Inositol 3-phosphate + H2O <=> myo-Inositol + Orthophosphate (R01187, EC 3.1.3.25). Catalysed by myo-inositol-1(or 4)-monophosphatase: suhB (Pan97_44330).
myo-Inositol <=> 2,4,6/3,5-Pentahydroxycyclohexanone. myo-Inositol + NAD+ <=> 2,4,6/3,5-Pentahydroxycyclohexanone + NADH + H+ (R01183, EC 1.1.1.18). Catalysed by myo-inositol 2-dehydrogenase / D-chiro-inositol 1-dehydrogenase: iolG_4 (Pan97_19730), afr_2 (Pan97_24320), iolG_14 (Pan97_45530).
Starch <=> D-Glucose 1-phosphate. Starch + Orthophosphate <=> Amylose + D-Glucose 1-phosphate (R02111, EC 2.4.1.1). Catalysed by glycogen phosphorylase: malP_1 (Pan97_08440), malP_2 (Pan97_15600); 4-alpha-glucanotransferase: malQ_1 (Pan97_15790), malQ_2 (Pan97_33810); 4-alpha-glucanotransferase: amyA (Pan97_03960).
O-Succinyl-L-homoserine <=> Succinate + L-Cystathionine. O-Succinyl-L-homoserine + L-Cysteine <=> L-Cystathionine + Succinate (R03260, EC 2.5.1.48). Catalysed by cystathionine gamma-synthase: mccB_2 (Pan97_32860).
Succinate <=> Succinyl-CoA. ATP + Succinate + CoA <=> ADP + Orthophosphate + Succinyl-CoA (R00405, EC 6.2.1.5). Catalysed by succinyl-CoA synthetase alpha subunit: sucD_2 (Pan97_51530); succinyl-CoA synthetase beta subunit: sucC (Pan97_51540).
Succinate <=> Fumarate. Quinone + Succinate <=> Hydroquinone + Fumarate (R02164, EC 1.3.5.1). Catalysed by succinate dehydrogenase flavoprotein subunit: frdA (Pan97_46000); succinate dehydrogenase iron-sulfur subunit: frdB (Pan97_45990); succinate dehydrogenase cytochrome b subunit: sdhC (Pan97_46010).
L-Threonine <=> 2-Oxobutanoate. L-Threonine <=> 2-Oxobutanoate + Ammonia (R00996, EC 4.3.1.19). Catalysed by threonine dehydratase: ilvA.
Zeaxanthin <=> Zeaxanthin diglucoside. Zeaxanthin + 2 UDP-glucose <=> Zeaxanthin diglucoside + 2 UDP (R07574, EC 2.4.1.276). Catalysed by zeaxanthin glucosyltransferase: Pan97_01830.
Penicillin <=> 6-Aminopenicillanate. Penicillin + H2O <=> Carboxylate + 6-Aminopenicillanate (R02170, EC 3.5.1.11). Catalysed by penicillin G amidase: quiP (Pan97_49180).
Fe-coproporphyrin III <=> Coproporphyrin III. Fe-coproporphyrin III + 2 H+ <=> Coproporphyrin III + Fe2+ (R11329, EC 4.99.1.9). Catalysed by protoporphyrin/coproporphyrin ferrochelatase: hemH.
Aminofructose 6-phosphate <=> Iminoerythrose 4-phosphate. Aminofructose 6-phosphate + D-Ribose 5-phosphate <=> Iminoerythrose 4-phosphate + Sedoheptulose 7-phosphate (R06590, EC 2.2.1.1). Catalysed by transketolase: tkt.
AMP <=> ADP. ATP + AMP <=> 2 ADP (R00127, EC 2.7.4.3). Catalysed by adenylate kinase: adk_1 (Pan97_47600), adk_2 (Pan97_48010).
IMP <=> 1-(5'-Phosphoribosyl)-5-formamido-4-imidazolecarboxamide. IMP + H2O <=> 1-(5'-Phosphoribosyl)-5-formamido-4-imidazolecarboxamide (R01127, EC 3.5.4.10). Catalysed by phosphoribosylaminoimidazolecarboxamide formyltransferase / IMP cyclohydrolase: purH (Pan97_01210).
IMP <=> Xanthosine 5'-phosphate. IMP + NAD+ + H2O <=> Xanthosine 5'-phosphate + NADH + H+ (R01130, EC 1.1.1.205). Catalysed by IMP dehydrogenase: guaB (Pan97_20240).
Xanthosine 5'-phosphate <=> Xanthine. Xanthosine 5'-phosphate + Diphosphate <=> Xanthine + 5-Phospho-alpha-D-ribose 1-diphosphate (R02142, EC 2.4.2.8). Catalysed by hypoxanthine phosphoribosyltransferase: hpt (Pan97_48710).
Xanthosine 5'-phosphate <=> Xanthosine. Xanthosine 5'-phosphate + H2O <=> Xanthosine + Orthophosphate (R02719, EC 3.1.3.5). Catalysed by 5'-nucleotidase: nagD (Pan97_37920); 5'/3'-nucleotidase: surE (Pan97_20030).
Xanthosine <=> Xanthine. Xanthosine + Orthophosphate <=> Xanthine + alpha-D-Ribose 1-phosphate (R02297, EC 2.4.2.1). Catalysed by purine-nucleoside phosphorylase: punA_1 (Pan97_05430), punA_2 (Pan97_05440).
Sulfate <=> Adenylyl sulfate. ATP + Sulfate <=> Diphosphate + Adenylyl sulfate (R00529, EC 2.7.7.4). Catalysed by bifunctional enzyme CysN/CysC: cysN (Pan97_07160), cysNC (Pan97_30300); sulfate adenylyltransferase subunit 2: cysD_1 (Pan97_07150), cysD_2 (Pan97_30310).
L-Asparagine <=> L-Aspartate. ATP + L-Aspartate + L-Glutamine + H2O <=> AMP + Diphosphate + L-Asparagine + L-Glutamate (R00578, EC 6.3.5.4). Catalysed by asparagine synthase (glutamine-hydrolysing): asnB (Pan97_51090).
N-Acetylornithine <=> L-Ornithine. N-Acetylornithine + H2O <=> Acetate + L-Ornithine (R00669, EC 3.5.1.16). Catalysed by acetylornithine deacetylase: argE (Pan97_13550).
(S)-Lactate <=> Pyruvate. (S)-Lactate + NAD+ <=> Pyruvate + NADH + H+ (R00703, EC 1.1.1.27). Catalysed by L-lactate dehydrogenase: ldh_1 (Pan97_12060), ldhA_1 (Pan97_25300), ldh_2 (Pan97_35930).
Ethanol <=> Acetaldehyde. Ethanol + NADP+ <=> Acetaldehyde + NADPH + H+ (R00746, EC 1.1.1.2). Catalysed by alcohol dehydrogenase (NADP+): yahK (Pan97_17580).
Ethanol <=> Acetaldehyde. Ethanol + NAD+ <=> Acetaldehyde + NADH + H+ (R00754, EC 1.1.1.1). Catalysed by alcohol dehydrogenase, propanol-preferring: adh_1 (Pan97_16340), adh_2 (Pan97_28420).
5-Phosphoribosylamine <=> 5-Phospho-alpha-D-ribose 1-diphosphate. 5-Phosphoribosylamine + Diphosphate + L-Glutamate <=> L-Glutamine + 5-Phospho-alpha-D-ribose 1-diphosphate + H2O (R01072, EC 2.4.2.14). Catalysed by amidophosphoribosyltransferase: purF (Pan97_09150).
L-Leucine <=> 4-Methyl-2-oxopentanoate. L-Leucine + 2-Oxoglutarate <=> 4-Methyl-2-oxopentanoate + L-Glutamate (R01090, EC 2.6.1.42). Catalysed by branched-chain amino acid aminotransferase: dat, ilvE.
Butanoyl-CoA <=> Crotonoyl-CoA. Butanoyl-CoA + FAD <=> FADH2 + Crotonoyl-CoA (R01175, EC 1.3.8.1). Catalysed by butyryl-CoA dehydrogenase: mmgC (Pan97_42300).
alpha-D-Glucose <=> beta-D-Glucose (R01602, EC 5.1.3.3). Catalysed by aldose 1-epimerase: mro (Pan97_05230), galM (Pan97_34940).
beta-D-Glucose <=> beta-D-Glucose 6-phosphate. ATP + beta-D-Glucose <=> ADP + beta-D-Glucose 6-phosphate (R01600, EC 2.7.1.2). Catalysed by glucokinase: gmuE, glcK.
Apo-[acyl-carrier protein] <=> Acyl-carrier protein. CoA + Apo-[acyl-carrier protein] <=> Adenosine 3',5'-bisphosphate + Acyl-carrier protein (R01625, EC 2.7.8.7). Catalysed by holo-[acyl-carrier protein] synthase: acpS (Pan97_34270).
alpha-D-Glucose <=> alpha-D-Glucose 6-phosphate. ATP + alpha-D-Glucose <=> ADP + alpha-D-Glucose 6-phosphate (R01786, EC 2.7.1.2). Catalysed by glucokinase: gmuE, glcK.
(S)-3-Hydroxybutanoyl-CoA <=> Acetoacetyl-CoA. (S)-3-Hydroxybutanoyl-CoA + NAD+ <=> Acetoacetyl-CoA + NADH + H+ (R01975, EC 1.1.1.35). Catalysed by 3-hydroxyacyl-CoA dehydrogenase / enoyl-CoA hydratase / 3-hydroxybutyryl-CoA epimerase / enoyl-CoA isomerase: fadB (Pan97_42330).
N-Acetylornithine <=> N-Acetyl-L-glutamate 5-semialdehyde. N-Acetylornithine + 2-Oxoglutarate <=> N-Acetyl-L-glutamate 5-semialdehyde + L-Glutamate (R02283, EC 2.6.1.11). Catalysed by acetylornithine/N-succinyldiaminopimelate aminotransferase: argD_2 (Pan97_50550).
(S)-3-Hydroxybutanoyl-CoA <=> Crotonoyl-CoA. (S)-3-Hydroxybutanoyl-CoA <=> Crotonoyl-CoA + H2O (R03026, EC 4.2.1.17). Catalysed by 3-hydroxyacyl-CoA dehydrogenase / enoyl-CoA hydratase / 3-hydroxybutyryl-CoA epimerase / enoyl-CoA isomerase: fadB.
(S)-2-Methylbutanoyl-CoA <=> 2-Methylbut-2-enoyl-CoA. (S)-2-Methylbutanoyl-CoA + Acceptor <=> 2-Methylbut-2-enoyl-CoA + Reduced acceptor (R03172, EC 1.3.8.1). Catalysed by butyryl-CoA dehydrogenase: mmgC.
(S,S)-Butane-2,3-diol <=> (S)-Acetoin. (S,S)-Butane-2,3-diol + NAD+ <=> (S)-Acetoin + NADH + H+ (R03707, EC 1.1.1.76). Catalysed by meso-butanediol dehydrogenase / (S,S)-butanediol dehydrogenase / diacetyl reductase: fabG_7.
5-Phosphoribosylamine <=> 5'-Phosphoribosylglycinamide. ATP + 5-Phosphoribosylamine + Glycine <=> ADP + Orthophosphate + 5'-Phosphoribosylglycinamide (R04144, EC 6.3.4.13). Catalysed by phosphoribosylamine---glycine ligase: purD (Pan97_11750).
5'-Phosphoribosylglycinamide <=> 5'-Phosphoribosyl-N-formylglycinamide. 10-Formyltetrahydrofolate + 5'-Phosphoribosylglycinamide <=> Tetrahydrofolate + 5'-Phosphoribosyl-N-formylglycinamide (R04325, EC 2.1.2.2). Catalysed by phosphoribosylglycinamide formyltransferase 1: purN (Pan97_35810).
5'-Phosphoribosyl-N-formylglycinamide <=> 2-(Formamido)-N1-(5'-phosphoribosyl)acetamidine. ATP + 5'-Phosphoribosyl-N-formylglycinamide + L-Glutamine + H2O <=> ADP + Orthophosphate + 2-(Formamido)-N1-(5'-phosphoribosyl)acetamidine + L-Glutamate (R04463, EC 6.3.5.3). Catalysed by phosphoribosylformylglycinamidine synthase subunit PurQ / glutaminase: purQ; phosphoribosylformylglycinamidine synthase subunit PurSL: purL (Pan97_35270).
2-(Formamido)-N1-(5'-phosphoribosyl)acetamidine <=> Aminoimidazole ribotide. ATP + 2-(Formamido)-N1-(5'-phosphoribosyl)acetamidine <=> ADP + Orthophosphate + Aminoimidazole ribotide (R04208, EC 6.3.3.1). Catalysed by phosphoribosylformylglycinamidine cyclo-ligase: purM (Pan97_36510).
Aminoimidazole ribotide <=> 5-Carboxyamino-1-(5-phospho-D-ribosyl)imidazole. ATP + Aminoimidazole ribotide + HCO3- <=> ADP + Orthophosphate + 5-Carboxyamino-1-(5-phospho-D-ribosyl)imidazole (R07404, EC 6.3.4.18). Catalysed by 5-(carboxyamino)imidazole ribonucleotide synthase: purK (Pan97_34060).
5-Carboxyamino-1-(5-phospho-D-ribosyl)imidazole <=> 1-(5-Phospho-D-ribosyl)-5-amino-4-imidazolecarboxylate (R07405, EC 5.4.99.18). Catalysed by 5-(carboxyamino)imidazole ribonucleotide mutase: purE (Pan97_34050).
1-(5-Phospho-D-ribosyl)-5-amino-4-imidazolecarboxylate <=> 1-(5'-Phosphoribosyl)-5-amino-4-(N-succinocarboxamide)-imidazole. ATP + 1-(5-Phospho-D-ribosyl)-5-amino-4-imidazolecarboxylate + L-Aspartate <=> ADP + Orthophosphate + 1-(5'-Phosphoribosyl)-5-amino-4-(N-succinocarboxamide)-imidazole (R04591, EC 6.3.2.6). Catalysed by phosphoribosylaminoimidazole-succinocarboxamide synthase: purC (Pan97_18980).
1-(5'-Phosphoribosyl)-5-amino-4-(N-succinocarboxamide)-imidazole <=> 1-(5'-Phosphoribosyl)-5-amino-4-imidazolecarboxamide. 1-(5'-Phosphoribosyl)-5-amino-4-(N-succinocarboxamide)-imidazole <=> Fumarate + 1-(5'-Phosphoribosyl)-5-amino-4-imidazolecarboxamide (R04559, EC 4.3.2.2). Catalysed by adenylosuccinate lyase: purB (Pan97_14830).
1-(5'-Phosphoribosyl)-5-amino-4-imidazolecarboxamide <=> 1-(5'-Phosphoribosyl)-5-formamido-4-imidazolecarboxamide. 10-Formyltetrahydrofolate + 1-(5'-Phosphoribosyl)-5-amino-4-imidazolecarboxamide <=> Tetrahydrofolate + 1-(5'-Phosphoribosyl)-5-formamido-4-imidazolecarboxamide (R04560, EC 2.1.2.3). Catalysed by phosphoribosylaminoimidazolecarboxamide formyltransferase / IMP cyclohydrolase: purH.
(2S,3S)-3-Hydroxy-2-methylbutanoyl-CoA <=> 2-Methylacetoacetyl-CoA. (2S,3S)-3-Hydroxy-2-methylbutanoyl-CoA + NAD+ <=> 2-Methylacetoacetyl-CoA + NADH + H+ (R04203, EC 1.1.1.35). Catalysed by 3-hydroxyacyl-CoA dehydrogenase / enoyl-CoA hydratase / 3-hydroxybutyryl-CoA epimerase / enoyl-CoA isomerase: fadB.
(2S,3S)-3-Hydroxy-2-methylbutanoyl-CoA <=> 2-Methylbut-2-enoyl-CoA. (2S,3S)-3-Hydroxy-2-methylbutanoyl-CoA <=> 2-Methylbut-2-enoyl-CoA + H2O (R04204, EC 4.2.1.17). Catalysed by 3-hydroxyacyl-CoA dehydrogenase / enoyl-CoA hydratase / 3-hydroxybutyryl-CoA epimerase / enoyl-CoA isomerase: fadB.
2-Octaprenyl-6-methoxy-1,4-benzoquinone <=> 2-Octaprenyl-3-methyl-6-methoxy-1,4-benzoquinone. 2-Octaprenyl-6-methoxy-1,4-benzoquinone + S-Adenosyl-L-methionine <=> 2-Octaprenyl-3-methyl-6-methoxy-1,4-benzoquinone + S-Adenosyl-L-homocysteine (R04990). Catalysed by demethylmenaquinone methyltransferase / 2-methoxy-6-polyprenyl-1,4-benzoquinol methylase: ubiE_1.
Diplopterol <=> Squalene. Squalene + H2O <=> Diplopterol (R07323, EC 4.2.1.129). Catalysed by squalene-hopene/tetraprenyl-beta-curcumene cyclase: shc_1 (Pan97_09230), shc_2 (Pan97_09420).
meso-2,3-Butanediol <=> (R)-Acetoin. meso-2,3-Butanediol + NAD+ <=> (R)-Acetoin + NADH + H+ (R10505, EC 1.1.1.-). Catalysed by meso-butanediol dehydrogenase / (S,S)-butanediol dehydrogenase / diacetyl reductase: fabG_7.
D-Fructose <=> D-Fructose 6-phosphate. ATP + D-Fructose <=> ADP + D-Fructose 6-phosphate (R00760, EC 2.7.1.4). Catalysed by fructokinase: Pan97_31830.
UDP-glucose <=> Sucrose 6'-phosphate. UDP-glucose + D-Fructose 6-phosphate <=> UDP + Sucrose 6'-phosphate (R00766, EC 2.4.1.14). Catalysed by sucrose-phosphate synthase: mfpsA_2 (Pan97_31820).
Sucrose 6'-phosphate <=> Sucrose. Sucrose 6'-phosphate + H2O <=> Sucrose + Orthophosphate (R00805, EC 3.1.3.24). Catalysed by sucrose-6-phosphatase: mfppA (Pan97_31840).
Sucrose <=> D-Fructose. Sucrose + H2O <=> D-Fructose + D-Glucose (R00801, EC 3.2.1.20, 3.2.1.26). Catalysed by alpha-glucosidase: Pan97_25110; beta-fructofuranosidase: Pan97_27790.
Prephytoene diphosphate <=> all-trans-Phytoene + Diphosphate (R07270, EC 2.5.1.32). Catalysed by 15-cis-phytoene synthase: crtB_1.
Enzyme N6-(dihydrolipoyl)lysine + NAD+ <=> Enzyme N6-(lipoyl)lysine + NADH + H+ (R07618, EC 1.8.1.4). Catalysed by dihydrolipoyl dehydrogenase: lpdA.

Other genes on the map
ppdK (Pan97_43660): Pyruvate, phosphate dikinase [K01006; EC 2.7.9.1]
Pan97_01620: N-carbamoyl-D-amino acid hydrolase [K12251; EC 3.5.1.53]

Name of this pathway: Biosynthesis of secondary metabolites - Bremerella volcania
KEGG pathway bvo01110

Modules complete in this genome
Lysine biosynthesis, DAP aminotransferase pathway, aspartate => lysine (M00527)
Valine/isoleucine biosynthesis, pyruvate => valine / 2-oxobutanoate => isoleucine (M00019)
Cysteine biosynthesis, serine => cysteine (M00021)
Shikimate pathway, phosphoenolpyruvate + erythrose-4P => chorismate (M00022)
Tryptophan biosynthesis, chorismate => tryptophan (M00023)
Histidine biosynthesis, PRPP => histidine (M00026)
Leucine biosynthesis, 2-oxoisovalerate => 2-oxoisocaproate (M00432)
